AGORA 1.03 Klebsiella sp. 1_1_55: Lipopolysaccharide biosynthesis
Organism: Klebsiella sp. 1_1_55
22 reactions and 23 genes.

- inner core oligosaccharide lipid A (E coli) + UDPglucose -> glucosyl-inner core oligosaccharide lipid A + proton + UDP in the cytosol. glucosyltransferase I (LPS core synthesis), encoded by 469608.3.peg.3624.
- D-Arabinose 5-phosphate + Water + Phosphoenolpyruvate <-> 3-Deoxy-D-manno-octulosonate 8-phosphate + hydrogenphosphate in the cytosol. 3-deoxy-D-manno-octulosonic-acid 8-phosphate synthease, reversible, encoded by 469608.3.peg.452.
- Water + 3-Deoxy-D-manno-octulosonate 8-phosphate -> 3-Deoxy-D-manno-2-octulosonate + hydrogenphosphate in the cytosol. 3-deoxy-manno-octulosonate-8-phosphatase (EC 3.1.3.45), encoded by 469608.3.peg.2870.
- CTP + 3-Deoxy-D-manno-2-octulosonate -> CMP-3-deoxy-D-manno-octulosonate + Diphosphate in the cytosol. 3-deoxy-manno-octulosonate cytidylyltransferase (EC 2.7.7.38), encoded by 469608.3.peg.2041.
- CMP-3-deoxy-D-manno-octulosonate + KDO-lipid IV(A) <-> CMP + proton + KDO(2)-lipid IV(A) in the cytosol. 3-deoxy-D-manno-octulosonic acid transferase, encoded by 469608.3.peg.3621.
- Dodecanoyl-ACP (n-C12:0ACP) + KDO(2)-lipid IV(A) -> acyl carrier protein + KDO(2)-lipid IV(A) with laurate in the cytosol. Endotoxin Synthesis (lauroyl transferase) (EC 2.3.1.241), encoded by 469608.3.peg.4672.
- KDO(2)-lipid IV(A) with laurate + Myristoyl-ACP (n-C14:0ACP) -> acyl carrier protein + KDO(2)-lipid (A) in the cytosol. Endotoxin Synthesis (myristoyl transferase) (EC 2.3.1.243), encoded by 469608.3.peg.2212 or 469608.3.peg.2548 or 469608.3.peg.298.
- ADP-L-glycero-D-manno-heptose + KDO(2)-lipid (A) -> ADP + proton + heptosyl-kdo2-lipidA in the cytosol. heptosyltransferase I (LPS core synthesis) (EC 2.4), encoded by 469608.3.peg.3630.
- ADP-L-glycero-D-manno-heptose + heptosyl-kdo2-lipidA -> ADP + proton + heptosyl-heptosyl-kdo2-lipidA in the cytosol. heptosyltransferase II (LPS core synthesis) (EC 2), encoded by 469608.3.peg.3631.
- CMP-3-deoxy-D-manno-octulosonate + 2,3,23-Tetrakis(beta-hydroxymyristoyl)-D-glucosaminyl-1,6-beta-D-glucosamine 1,4-bisphosphate -> CMP + proton + KDO-lipid IV(A) in the cytosol. 3-deoxy-D-manno-octulosonic acid transferase (EC 2.4.99.12), encoded by 469608.3.peg.3621.
- CMP-3-deoxy-D-manno-octulosonate + phospho-heptosyl-phospho-heptosyl-heptosyl-kdo2-lipidA -> CMP + proton + kdo-phospho-heptosyl-phospho-heptosyl-heptosyl-kdo2-lipidA in the cytosol. 3-deoxy-D-manno-octulosonic acid transferase III (LPS core biosynthesis), encoded by 469608.3.peg.3629.
- Sedoheptulose 7-phosphate <-> D-Glycero-D-manno-heptose 7-phosphate in the cytosol. sedoheptulose 7-phosphate isomerase (reversible), encoded by 469608.3.peg.1724 or 469608.3.peg.2820.
- ATP + D-Glycero-D-manno-heptose 7-phosphate -> ADP + D-Glycero-D-manno-heptose 1,7-bisphosphate + proton in the cytosol. D-glycero-D-manno-heptose 7-phosphate kinase, encoded by 469608.3.peg.3366.
- D-Glycero-D-manno-heptose 1,7-bisphosphate + Water -> D-Glycero-D-manno-heptose 1-phosphate + hydrogenphosphate in the cytosol. D-glycero-D-manno-heptose 1,7-bisphosphate phosphatase, encoded by 469608.3.peg.4251.
- ATP + D-Glycero-D-manno-heptose 1-phosphate + proton -> ADP-D-glycero-D-manno-heptose + Diphosphate in the cytosol. D-glycero-D-manno-hepose 1-phosphate adenyltransferase (EC 2.7.7.70), encoded by 469608.3.peg.3366.
- ADP-D-glycero-D-manno-heptose -> ADP-L-glycero-D-manno-heptose in the cytosol. ADP-D-glycero-D-manno-heptose epimerase (EC 5.1.3.20), encoded by 469608.3.peg.3632.
- ADP-L-glycero-D-manno-heptose + phospho-heptosyl-heptosyl-kdo2-lipidA -> ADP + proton + heptosyl-phospho-heptosyl-heptosyl-kdo2-lipidA in the cytosol. heptosyltransferase III (LPS core synthesis), encoded by 469608.3.peg.3625.
- Water + UDP-3-O-(3-hydroxytetradecanoyl)-N-acetylglucosamine -> acetate + UDP-3-O-(3-hydroxytetradecanoyl)-D-glucosamine in the cytosol. UDP-3-O-acetylglucosamine deacetylase (EC 3.5.1.108), encoded by 469608.3.peg.4372.
- (R)-3-Hydroxytetradecanoyl-[acyl-carrier protein] + UDP-3-O-(3-hydroxytetradecanoyl)-D-glucosamine -> acyl carrier protein + proton + UDP-2,3-bis(3-hydroxytetradecanoyl)glucosamine in the cytosol. UDP-3-O-(3-hydroxymyristoyl)glucosamine acyltransferase (EC 2.3.1.191), encoded by 469608.3.peg.4273.
- 2,3-Bis(3-hydroxytetradecanoyl)-beta-D-glucosaminyl 1-phosphate + UDP-2,3-bis(3-hydroxytetradecanoyl)glucosamine -> proton + Lipid A Disaccharide + UDP in the cytosol. Lipid A disaccaride synthase (EC 2.4.1.182), encoded by 469608.3.peg.4270.
- ATP + Lipid A Disaccharide -> ADP + proton + 2,3,23-Tetrakis(beta-hydroxymyristoyl)-D-glucosaminyl-1,6-beta-D-glucosamine 1,4-bisphosphate in the cytosol. Tetraacyldisaccharide 4kinase (EC 2.7.1.130), encoded by 469608.3.peg.2038.
- Water + UDP-2,3-bis(3-hydroxytetradecanoyl)glucosamine -> 2 proton + 2,3-Bis(3-hydroxytetradecanoyl)-beta-D-glucosaminyl 1-phosphate + UMP in the cytosol. UDP-sugar hydrolase (EC 3.6.1.54), encoded by 469608.3.peg.2531.